leucinebiosynthesis in an organism or community that the file does not name
Subsystem of PlantCoreMetabolism v1.3.0 (lisa-schoenherr/BHAC_C3_C4_model), a genome-scale metabolic model of an organism or community that the file does not name. It holds 7 reactions.

reaction | equation | compartment | EC | gene rule | PMID
2_ISOPROPYLMALATESYN_RXN_p: 2-ISOPROPYLMALATESYN-RXN:NIL | H2O + 2-KETO-ISOVALERATE + ACETYL-COA -> H+ + 3-CARBOXY-3-HYDROXY-ISOCAPROATE + CO-A | plastid | 2.3.3.13 | - | -
3_ISOPROPYLMALISOM_RXN_p: 3-ISOPROPYLMALISOM-RXN:NIL | 3-CARBOXY-3-HYDROXY-ISOCAPROATE -> CPD-9451 + H2O | plastid | 4.2.1.33 | - | -
RXN_8991_p: RXN-8991:NIL | H2O + CPD-9451 -> 2-D-THREO-HYDROXY-3-CARBOXY-ISOCAPROATE | plastid | 4.2.1.33 | - | -
3_ISOPROPYLMALDEHYDROG_RXN_p: 3-ISOPROPYLMALDEHYDROG-RXN:3-isopropylmalate dehydrogenase | NAD + 2-D-THREO-HYDROXY-3-CARBOXY-ISOCAPROATE -> CPD-7100 + H+ + NADH | plastid | 1.1.1.85 | - | -
RXN_7800_p: RXN-7800:NIL | H+ + CPD-7100 -> CARBON-DIOXIDE + 2K-4CH3-PENTANOATE | plastid | - | - | -
BRANCHED_CHAINAMINOTRANSFERLEU_RXN_p: BRANCHED-CHAINAMINOTRANSFERLEU-RXN:Branched-chain amino acid aminotransferase | L-Leucine + 2-KETOGLUTARATE <-> L-Glutamate + 2K-4CH3-PENTANOATE | plastid | 2.6.1.42 | - | -
BRANCHED_CHAINAMINOTRANSFERLEU_RXN_m: BRANCHED-CHAINAMINOTRANSFERLEU-RXN:Branched-chain amino acid aminotransferase | 2-KETOGLUTARATE + L-Leucine <-> L-Glutamate + 2K-4CH3-PENTANOATE | mitochondrion | 2.6.1.42 | - | -